A KEGG organism pathway
Organism: Serratia sp. Tan611 (Prokaryotes > Bacteria > Enterobacteria > Serratia)
Derived from the reference map by orthology, which does not show that the pathway is active here.
Only part of this genome's gene assignments is listed here.

Reaction sequence 1
Step 1: UDP => dUDP. dUDP + Thioredoxin disulfide + H2O <=> Thioredoxin + UDP (R02018, EC 1.17.4.1). Catalysed by ribonucleoside-diphosphate reductase alpha chain: nrdA (TAN611_3264), nrdE (TAN611_3679); ribonucleoside-diphosphate reductase beta chain: nrdB (TAN611_3265), nrdF (TAN611_3680).
Step 2: dUDP <=> dUTP. ATP + dUDP <=> ADP + dUTP (R02331, EC 2.7.4.6). Catalysed by nucleoside-diphosphate kinase: ndk (TAN611_3590).
Step 3: dUTP => dUMP. dUTP + H2O <=> dUMP + Diphosphate (R02100, EC 3.6.1.23). Catalysed by dUTP diphosphatase: dut (TAN611_4715).
Step 4: dUMP => dTMP. dUMP + 5,10-Methylenetetrahydrofolate <=> Dihydrofolate + dTMP (R02101, EC 2.1.1.45). Catalysed by thymidylate synthase: thyA (TAN611_3776).
Step 5: dTMP => dTDP. ATP + dTMP <=> ADP + dTDP (R02094, EC 2.7.4.9). Catalysed by dTMP kinase: tmk (TAN611_1991).
Step 6: dTDP <=> dTTP. ATP + dTDP <=> ADP + dTTP (R02093, EC 2.7.4.6). Catalysed by nucleoside-diphosphate kinase: ndk.

Reaction sequence 2
Step 1: UMP <=> UDP. ATP + UMP <=> ADP + UDP (R00158, EC 2.7.4.22). Catalysed by uridylate kinase: pyrH (TAN611_3742).
Step 2: UDP <=> UTP. ATP + UDP <=> ADP + UTP (R00156, EC 2.7.4.6). Catalysed by nucleoside-diphosphate kinase: ndk.
Step 3: UTP => CTP. ATP + UTP + Ammonia <=> ADP + Orthophosphate + CTP (R00571, EC 6.3.4.2). Catalysed by CTP synthase: pyrG (TAN611_0820). Alternatively: ATP + UTP + L-Glutamine + H2O <=> ADP + Orthophosphate + CTP + L-Glutamate (R00573, EC 6.3.4.2). Catalysed by CTP synthase: pyrG.
Step 4: CTP <=> CDP. ATP + CDP <=> ADP + CTP (R00570, EC 2.7.4.6). Catalysed by nucleoside-diphosphate kinase: ndk.

Reaction sequence 3
Step 1: ADP => dADP. dADP + Thioredoxin disulfide + H2O <=> Thioredoxin + ADP (R02017, EC 1.17.4.1). Catalysed by ribonucleoside-diphosphate reductase alpha chain: nrdA, nrdE; ribonucleoside-diphosphate reductase beta chain: nrdB, nrdF.
Step 2: dADP => dATP. ATP + dADP <=> ADP + dATP (R01137, EC 2.7.4.6). Catalysed by nucleoside-diphosphate kinase: ndk.
Step 3: New starting compound: GDP => dGDP. dGDP + Thioredoxin disulfide + H2O <=> GDP + Thioredoxin (R02019, EC 1.17.4.1). Catalysed by ribonucleoside-diphosphate reductase alpha chain: nrdA, nrdE; ribonucleoside-diphosphate reductase beta chain: nrdB, nrdF.
Step 4: dGDP => dGTP. ATP + dGDP <=> ADP + dGTP (R01857, EC 2.7.4.6). Catalysed by nucleoside-diphosphate kinase: ndk.
Step 5: New starting compound: CDP => dCDP. dCDP + Thioredoxin disulfide + H2O <=> Thioredoxin + CDP (R02024, EC 1.17.4.1). Catalysed by ribonucleoside-diphosphate reductase alpha chain: nrdA, nrdE; ribonucleoside-diphosphate reductase beta chain: nrdB, nrdF.
Step 6: dCDP <=> dCTP. ATP + dCDP <=> ADP + dCTP (R02326, EC 2.7.4.6). Catalysed by nucleoside-diphosphate kinase: ndk.
Step 7: New starting compound: UDP => dUDP. Reaction R02018 (nrdA, nrdE, nrdB, nrdF), as in step 1 of reaction sequence 1.
Step 8: dUDP <=> dUTP. Reaction R02331 (ndk), as in step 2 of reaction sequence 1.

Reaction sequence 4 (genes listed for only part of it)
Step 1: L-Glutamine => Carbamoyl phosphate. 2 ATP + L-Glutamine + HCO3- + H2O <=> 2 ADP + Orthophosphate + L-Glutamate + Carbamoyl phosphate (R00575, EC 6.3.5.5). Catalysed by carbamoyl-phosphate synthase large subunit: carB (TAN611_0726); carbamoyl-phosphate synthase small subunit: carA (TAN611_0725).
Step 2: Carbamoyl phosphate => N-Carbamoyl-L-aspartate. Carbamoyl phosphate + L-Aspartate <=> Orthophosphate + N-Carbamoyl-L-aspartate (R01397, EC 2.1.3.2). Catalysed by aspartate carbamoyltransferase catalytic subunit: pyrB (TAN611_0527); aspartate carbamoyltransferase regulatory subunit: pyrI (TAN611_0526).
Step 3: N-Carbamoyl-L-aspartate <=> (S)-Dihydroorotate. Reaction R01993.
Step 4: (S)-Dihydroorotate <=> Orotate. (S)-Dihydroorotate + Quinone <=> Orotate + Hydroquinone (R01868, EC 1.3.5.2). Catalysed by dihydroorotate dehydrogenase: pyrD (TAN611_1767).
Step 5: Orotate + 5-Phospho-alpha-D-ribose 1-diphosphate <=> Orotidine 5'-phosphate. Orotidine 5'-phosphate + Diphosphate <=> Orotate + 5-Phospho-alpha-D-ribose 1-diphosphate (R01870, EC 2.4.2.10). Catalysed by orotate phosphoribosyltransferase: pyrE (TAN611_4717).
Step 6: Orotidine 5'-phosphate => UMP. Orotidine 5'-phosphate <=> UMP + CO2 (R00965, EC 4.1.1.23). Catalysed by orotidine-5'-phosphate decarboxylase: pyrF (TAN611_2582).

Further reactions
- 3-Oxopropanoate => 3-Hydroxypropanoate. 3-Hydroxypropanoate + NADP+ <=> 3-Oxopropanoate + NADPH + H+ (R09289, EC 1.1.1.-). Catalysed by 3-hydroxy acid dehydrogenase / malonic semialdehyde reductase: ydfG (TAN611_2530).
- Uracil => UMP. UMP + Diphosphate <=> Uracil + 5-Phospho-alpha-D-ribose 1-diphosphate (R00966, EC 2.4.2.9). Catalysed by uracil phosphoribosyltransferase: upp (TAN611_3496).
- UMP => Uridine. UMP + H2O <=> Uridine + Orthophosphate (R00963, EC 3.1.3.5). Catalysed by 5'-nucleotidase: nagD (TAN611_1209); 5'/3'-nucleotidase: surE (TAN611_0853); 5'-nucleotidase / UDP-sugar diphosphatase: ushA (TAN611_1139).
- Uridine => UMP. ATP + Uridine <=> ADP + UMP (R00964, EC 2.7.1.48). Catalysed by uridine kinase: udk (TAN611_1603).
- UMP => Uracil. UMP + H2O <=> Uracil + D-Ribose 5-phosphate (R12955, EC 3.2.2.10). Catalysed by pyrimidine/purine-5'-nucleotide nucleosidase: ppnN (TAN611_3755).
- Uridine => UMP. UTP + Uridine <=> UDP + UMP (R00967). Catalysed by uridine kinase: udk.
- Uridine => UMP. GTP + Uridine <=> GDP + UMP (R00968, EC 2.7.1.48). Catalysed by uridine kinase: udk.
- Uridine => UMP. ITP + Uridine <=> IDP + UMP (R00970). Catalysed by uridine kinase: udk.
- Uridine => Uracil. Uridine + H2O <=> Uracil + D-Ribose (R01080, EC 3.2.2.3, 3.2.2.8). Catalysed by pyrimidine-specific ribonucleoside hydrolase: rihA (TAN611_1196).
- Uridine <=> Uracil. Uridine + Orthophosphate <=> Uracil + alpha-D-Ribose 1-phosphate (R01876, EC 2.4.2.2, 2.4.2.3). Catalysed by uridine phosphorylase: udp (TAN611_0213), udp (TAN611_1024); purine/pyrimidine-nucleoside phosphorylase: ppnP (TAN611_1033).
- Uridine => UMP. dGTP + Uridine <=> dGDP + UMP (R01880). Catalysed by uridine kinase: udk.
- Uridine => UMP. dTTP + Uridine <=> dTDP + UMP (R02097). Catalysed by uridine kinase: udk.
- Uridine => UMP. dCTP + Uridine <=> dCDP + UMP (R02327). Catalysed by uridine kinase: udk.
- Uridine => UMP. dUTP + Uridine <=> dUDP + UMP (R02332). Catalysed by uridine kinase: udk.
- dUMP => dUDP. ATP + dUMP <=> ADP + dUDP (R02098, EC 2.7.4.9). Catalysed by dTMP kinase: tmk.
- dUMP => Deoxyuridine. dUMP + H2O <=> Deoxyuridine + Orthophosphate (R02102, EC 3.1.3.5, 3.1.3.89). Catalysed by 5'-nucleotidase: nagD; 5'/3'-nucleotidase: surE; 5'-deoxynucleotidase: yfbR (TAN611_3302); 5'-nucleotidase / UDP-sugar diphosphatase: ushA.
- Deoxyuridine => dUMP. ATP + Deoxyuridine <=> ADP + dUMP (R02099, EC 2.7.1.21). Catalysed by thymidine kinase: tdk (TAN611_2633).
- Deoxyuridine <=> Uracil. Deoxyuridine + Orthophosphate <=> Uracil + 2-Deoxy-D-ribose 1-phosphate (R02484, EC 2.4.2.3, 2.4.2.4). Catalysed by uridine phosphorylase: udp; thymidine phosphorylase: deoA (TAN611_0679).
- dTMP => Thymidine. dTMP + H2O <=> Thymidine + Orthophosphate (R01569, EC 3.1.3.5, 3.1.3.89). Catalysed by 5'-nucleotidase: nagD; 5'/3'-nucleotidase: surE; 5'-deoxynucleotidase: yfbR; 5'-nucleotidase / UDP-sugar diphosphatase: ushA.
- Thymidine => dTMP. ATP + Thymidine <=> ADP + dTMP (R01567, EC 2.7.1.21). Catalysed by thymidine kinase: tdk.
- dTMP => Thymine. dTMP + H2O <=> Thymine + 2-Deoxy-D-ribose 1-phosphate (R12956, EC 3.2.2.10). Catalysed by pyrimidine/purine-5'-nucleotide nucleosidase: ppnN.
- Thymidine <=> Thymine + 2-Deoxy-D-ribose 1-phosphate. Thymidine + Orthophosphate <=> Thymine + 2-Deoxy-D-ribose 1-phosphate (R01570, EC 2.4.2.2, 2.4.2.4). Catalysed by thymidine phosphorylase: deoA; purine/pyrimidine-nucleoside phosphorylase: ppnP.
- dTTP => dTMP. dTTP + H2O <=> dTMP + Diphosphate (R11323, EC 3.6.1.9, 3.6.1.-). Catalysed by nucleoside triphosphate diphosphatase: mazG (TAN611_0819); nucleoside triphosphate pyrophosphatase: yhdE (TAN611_4330).
- UTP => UMP. UTP + H2O <=> UMP + Diphosphate (R00662, EC 3.6.1.9, 3.6.1.-). Catalysed by nucleoside triphosphate diphosphatase: mazG; nucleoside triphosphate pyrophosphatase: yhdE.
- UTP => dUTP. UTP + Formate <=> dUTP + CO2 + H2O (R11635, EC 1.1.98.6). Catalysed by ribonucleoside-triphosphate reductase (formate): nrdD (TAN611_0512).
- CTP => CMP. CTP + H2O <=> CMP + Diphosphate (R00515, EC 3.6.1.65, 3.6.1.9, 3.6.1.-). Catalysed by nucleoside triphosphate diphosphatase: mazG; nucleoside triphosphate pyrophosphatase: yhdE; (d)CTP diphosphatase: nudG (TAN611_2648).
- CMP => Cytosine. CMP + H2O <=> Cytosine + D-Ribose 5-phosphate (R00510, EC 3.2.2.10). Catalysed by pyrimidine/purine-5'-nucleotide nucleosidase: ppnN.
- Cytosine => Uracil. Cytosine + H2O <=> Uracil + Ammonia (R00974, EC 3.5.4.1). Catalysed by cytosine/creatinine deaminase: codA (TAN611_4518).
- Cytosine <=> Cytidine. Cytidine + Orthophosphate <=> Cytosine + alpha-D-Ribose 1-phosphate (R02296, EC 2.4.2.2). Catalysed by purine/pyrimidine-nucleoside phosphorylase: ppnP.
- Cytidine => CMP. ATP + Cytidine <=> ADP + CMP (R00513, EC 2.7.1.48). Catalysed by uridine kinase: udk.
- CMP => Cytidine. CMP + H2O <=> Cytidine + Orthophosphate (R00511, EC 3.1.3.5). Catalysed by 5'-nucleotidase: nagD; 5'/3'-nucleotidase: surE; 5'-nucleotidase / UDP-sugar diphosphatase: ushA.
- Cytidine => CMP. UTP + Cytidine <=> UDP + CMP (R00516). Catalysed by uridine kinase: udk.
- CMP <=> CDP. ATP + CMP <=> ADP + CDP (R00512, EC 2.7.4.25). Catalysed by CMP/dCMP kinase: cmk (TAN611_1733).
- dCTP => dCMP. dCTP + H2O <=> dCMP + Diphosphate (R01668, EC 3.6.1.65). Catalysed by (d)CTP diphosphatase: nudG.
- dCMP => Deoxycytidine. dCMP + H2O <=> Deoxycytidine + Orthophosphate (R01664, EC 3.1.3.5, 3.1.3.89). Catalysed by 5'-nucleotidase: nagD; 5'/3'-nucleotidase: surE; 5'-deoxynucleotidase: yfbR; 5'-nucleotidase / UDP-sugar diphosphatase: ushA.
- dCMP <=> dCDP. ATP + dCMP <=> ADP + dCDP (R01665, EC 2.7.4.25). Catalysed by CMP/dCMP kinase: cmk.
- 2'-Deoxy-5-hydroxymethylcytidine-5'-diphosphate => 2'-Deoxy-5-hydroxymethylcytidine-5'-triphosphate. 2'-Deoxy-5-hydroxymethylcytidine-5'-diphosphate + ATP <=> 2'-Deoxy-5-hydroxymethylcytidine-5'-triphosphate + ADP (R00139, EC 2.7.4.6). Catalysed by nucleoside-diphosphate kinase: ndk.
- Deoxycytidine => Deoxyuridine. Deoxycytidine + H2O <=> Deoxyuridine + Ammonia (R02485, EC 3.5.4.5). Catalysed by cytidine deaminase: cdd (TAN611_1596).
- dCTP => dUTP. dCTP + H2O <=> dUTP + Ammonia (R02325, EC 3.5.4.13). Catalysed by dCTP deaminase: dcd (TAN611_1604).
- Cytidine => CMP. GTP + Cytidine <=> GDP + CMP (R00517, EC 2.7.1.48). Catalysed by uridine kinase: udk.
- Cytidine => CMP. dATP + Cytidine <=> dADP + CMP (R01548). Catalysed by uridine kinase: udk.
- Cytidine => Uridine. Cytidine + H2O <=> Uridine + Ammonia (R01878, EC 3.5.4.5). Catalysed by cytidine deaminase: cdd.
- Cytidine => CMP. dGTP + Cytidine <=> dGDP + CMP (R02091). Catalysed by uridine kinase: udk.
- Cytidine => Cytosine. Cytidine + H2O <=> Cytosine + D-Ribose (R02137, EC 3.2.2.8). Catalysed by pyrimidine-specific ribonucleoside hydrolase: rihA.
- Cytidine => CMP. dCTP + Cytidine <=> dCDP + CMP (R02371). Catalysed by uridine kinase: udk.
- Cytidine => CMP. dUTP + Cytidine <=> dUDP + CMP (R02372). Catalysed by uridine kinase: udk.
- CTP => dCTP. CTP + Formate <=> dCTP + CO2 + H2O (R11636, EC 1.1.98.6). Catalysed by ribonucleoside-triphosphate reductase (formate): nrdD.
- 5-Methylcytosine => Thymine. 5-Methylcytosine + H2O <=> Thymine + Ammonia (R01411, EC 3.5.4.1). Catalysed by cytosine/creatinine deaminase: codA.
- 3'-UMP => Uridine. 3'-UMP + H2O <=> Uridine + Orthophosphate (R01877, EC 3.1.3.6). Catalysed by 5'/3'-nucleotidase: surE.
- 3'-CMP => Cytidine. 3'-CMP + H2O <=> Cytidine + Orthophosphate (R02370, EC 3.1.3.6). Catalysed by 5'/3'-nucleotidase: surE.

This pathway is Pyrimidine metabolism - Serratia sp. Tan611.
KEGG pathway sert00240
Class: Metabolism > Nucleotide metabolism

Modules complete in this genome
- Pyrimidine ribonucleotide biosynthesis, UMP => UDP/UTP,CDP/CTP (M00052)
- Deoxyribonucleotide biosynthesis, ADP/GDP/CDP/UDP => dATP/dGTP/dCTP/dUTP (M00053)
- Pyrimidine deoxyribonucleotide biosynthesis, UDP => dTTP (M00938)
